Cardiolipin Biosynthesis CL(12:0/15:1(11Z)/15:1(11Z)/20:1(13Z)) (SMP0006139, PW006937)

Organism: Saccharomyces cerevisiae
Category: Metabolite Pathway / Metabolic

Description:
The biosynthesis of cardiolipin (CL) begins in the endoplasmic reticulum. Glycerone phosphate interacts with an NADPH resulting in the release of NADP and glycerol 3-phosphate. Glycerol 3-phosphate reacts with glycerol-3-phosphate O-acyltransferase resulting in the release of 1-acyl-sn-glycerol 3-phosphate (lysophosphatidic acid or LysoPA). The resulting compound reacts with an acyl-CoA via lysophosphatidate acyltransferase, resulting in the release of a phosphatidic acid (PA or 1,2-diacyl-sn-glycerol 3-phosphate). Phosphatidic acid is transported to the mitochondrial outer membrane. Once in, it gets transported into the mitochondrial inner membrane. The phosphatidic acid reacts with cytidine triphosphate through a phosphatidate cytidyltransferase resulting in the release of a CDP-diacylglycerol (CDP-DG). The resulting compound reacts with a glycerol 3-phosphate through a CDP-diacylglycerol-glycerol-3-phosphate 3-phosphatidyltransferase resulting in the release of cytidine monophosphate and phosphatidylglycerophosphate (PGP). PGP reacts with phosphatidylglycerophosphatase GEP4 resulting in the release of phosphatidylglycerol (PG). PG reacts with a CDP-DG through a cardiolipin synthase resulting in the release of CL and cytidine monophosphate. Cardiolipin remodelling begins with the removal of an acyl chain to form 1-monolysocardiolipin (1-MLCL) via the lipase Cld1p. This is followed by the enzyme Taz1p transferring an acyl chain from a phospholipid (e.g. phosphatidylcholine) to reform cardiolipin.

Reactions:
1. Hydrogen Ion + Glycerone phosphate + NADPH => NADP + Glycerol 3-phosphate
2. (2E)-Hexadecenoyl-CoA + Glycerol 3-phosphate => Coenzyme A + 1-palmitoylglycerol 3-phosphate; catalysed by Glycerol-3-phosphate O-acyltransferase (GPT2, SCT1)
3. Palmityl-CoA + 1-palmitoylglycerol 3-phosphate => Coenzyme A + PA(12:0/15:1(11Z)); catalysed by oleoyl-CoA: lysophosphatidate acyltransferase (LOA1, ALE1, TGL4, SLC1, TGL5)
4. Transport: PA(12:0/15:1(11Z)) [Mitochondrial Outer Membrane] => PA(12:0/15:1(11Z)) [Inner Membrane]; transporter: Ups1/Mdm35p heterodimer (UPS1, MDM35)
5. Transport: PA(12:0/15:1(11Z)) [Endoplasmic Reticulum] => PA(12:0/15:1(11Z)) [Mitochondrial Outer Membrane]; transporter: ERMES COMPLEX (MMM1, MDM12, MDM10, MDM34)
6. Cytidine triphosphate + Hydrogen Ion + PA(12:0/15:1(11Z)) => CDP-DG(12:0/15:1(11Z)) + Pyrophosphate; catalysed by Phosphatidate cytidylyltransferase (CDS1, TAM41); EC 2.7.7.41
7. CDP-DG(12:0/15:1(11Z)) + Glycerol 3-phosphate => Cytidine monophosphate + PGP(16:0/16:0) + Hydrogen Ion; catalysed by CDP-diacylglycerol--glycerol-3-phosphate 3-phosphatidyltransferase (PGS1); EC 2.7.8.5
8. Water + PGP(16:0/16:0) => PG(16:0/16:0) + Phosphate; catalysed by Phosphatidylglycerophosphatase GEP4, mitochondrial (GEP4); EC 3.1.3.27
9. PG(16:0/16:0) + CDP-DG(15:1(11Z)/20:1(13Z)) => Cytidine monophosphate + Hydrogen Ion + CL(12:0/15:1(11Z)/15:1(11Z)/20:1(13Z)); catalysed by Cardiolipin synthase (CMP-forming) (CRD1); EC 2.7.8.41
10. CL(12:0/15:1(11Z)/15:1(11Z)/20:1(13Z)) => CL(12:0/15:1(11Z)/15:1(11Z)/20:1(13Z)) (the change is not specified)
11. CL(12:0/15:1(11Z)/15:1(11Z)/20:1(13Z)) => 1-MLCL(0:0/16:0/16:0/16:0); catalysed by lipase Cldp1 (CENPK1137D_3078)
12. 1-MLCL(0:0/16:0/16:0/16:0) => 2-MLCL(16:0/16:0/16:0/0:0)
13. 2-MLCL(16:0/16:0/16:0/0:0) => 2-MLCL(16:0/16:0/16:0/0:0) (the change is not specified)
14. 2-MLCL(16:0/16:0/16:0/0:0) => CL(12:0/15:1(11Z)/15:1(11Z)/20:1(13Z)); catalysed by transacylase Taz1p (CENPK1137D_1833)

Proteins:
Glycerol-3-phosphate O-acyltransferase 2 (GPT2, P36148); Glycerol-3-phosphate O-acyltransferase 1 (SCT1, P32784); acyl-CoA:lyso-phospholipid acyltransferase (ALE1, Q08548); Probable 1-acyl-sn-glycerol-3-phosphate acyltransferase (SLC1, P33333); Lipase 4 (TGL4, P36165); Lysophosphatidic acid:oleoyl-CoA acyltransferase 1 (LOA1, Q06508); Lipase 5 (TGL5, Q12043); CDP-diacylglycerol--glycerol-3-phosphate 3-phosphatidyltransferase (PGS1, P25578); Phosphatidate cytidylyltransferase, mitochondrial (TAM41, P53230); Phosphatidylglycerophosphatase GEP4, mitochondrial (GEP4, P38812); Protein UPS1, mitochondrial (UPS1, Q05776); Mitochondrial distribution and morphology protein 34 (MDM34, P53083); Phosphatidate cytidylyltransferase (CDS1, P38221); Mitochondrial distribution and morphology protein 35 (MDM35, O60200); Maintenance of mitochondrial morphology protein 1 (MMM1, P41800); Mitochondrial distribution and morphology protein 10 (MDM10, P18409); Mitochondrial distribution and morphology protein 12 (MDM12, Q92328); Cardiolipin synthase (CMP-forming) (CRD1, Q07560); lipase Cldp1 (CENPK1137D_3078, N1P9W4); transacylase Taz1p (CENPK1137D_1833, N1NWI7)

Metabolites:
(2E)-Hexadecenoyl-CoA; 1-MLCL(0:0/16:0/16:0/16:0); 1-palmitoylglycerol 3-phosphate; 2-MLCL(16:0/16:0/16:0/0:0); CDP-DG(12:0/15:1(11Z)); CDP-DG(15:1(11Z)/20:1(13Z)); CL(12:0/15:1(11Z)/15:1(11Z)/20:1(13Z)); Coenzyme A; Cytidine monophosphate; Cytidine triphosphate; Glycerol 3-phosphate; Glycerone phosphate; Hydrogen Ion; NADP; NADPH; PA(12:0/15:1(11Z)); PG(16:0/16:0); PGP(16:0/16:0); Palmityl-CoA; Phosphate; Pyrophosphate; Water

References:
PMID 8196651, PMID 7961476, PMID 15210723, PMID 7476212, PMID 8789261, PMID 9169874, PMID 11544256, PMID 8196765, PMID 24374639, PMID 7608137, PMID 1332308, PMID 8972579, PMID 8203164